BiGGr 562_63090: genome-scale metabolic model of Escherichia coli (genome 562.63090)
A strain model in the BiGGr repository.

The model has 2731 reactions, 1938 metabolites and 1431 genes. Metabolites by compartment: cytosol 1129, periplasm 467, extracellular space 342.
The model file names no subsystems; reactions are grouped by the subsystem or pathway that their identifiers have in BiGG, VMH, KEGG or MetaCyc, so a group may be only a fragment of its pathway.

Subsystems (reactions, genes):
- Reactions with no subsystem: 578, 253
- Exchange and demand reactions: 337, 0
- Transport, Inner Membrane: 301, 252
- Transport, Outer Membrane Porin: 268, 9
- Alternate Carbon Metabolism: 208, 175
- Cofactor and Prosthetic Group Biosynthesis: 145, 132
- Transport: 132, 100
- Nucleotide Salvage Pathway: 128, 80
- Inorganic Ion Transport and Metabolism: 68, 65
- Cell Envelope Biosynthesis: 54, 40
- Oxidative Phosphorylation: 49, 90
- Glycerophospholipid metabolism: 39, 11
- Transport, Outer Membrane: 39, 21
- Arginine and proline metabolism: 38, 39
- Membrane Lipid Metabolism: 29, 10
- Purine and Pyrimidine Biosynthesis: 26, 21
- Tyrosine, Tryptophan, and Phenylalanine Metabolism: 24, 24
- Lipopolysaccharide Biosynthesis / Recycling: 22, 23
- Threonine and Lysine Metabolism: 19, 24
- Glycolysis / Gluconeogenesis: 18, 31
- Glycine and Serine Metabolism: 18, 20
- Valine, leucine, and isoleucine metabolism: 16, 15
- Nitrogen metabolism: 14, 10
- Methionine Metabolism: 14, 9
- Citric Acid Cycle: 12, 21
- Cysteine Metabolism: 12, 20
- Pentose phosphate pathway: 12, 14
- Nucleotide Metabolism: 9, 9
- Pyruvate metabolism: 9, 23
- Methylglyoxal Metabolism: 9, 12
- Alanine and Aspartate Metabolism: 8, 12
- Histidine metabolism: 8, 9
- Metabolite Repair: 8, 2
- Anaplerotic Reactions: 7, 10
- Folate Metabolism: 7, 8
- Cofactor and Prosthetic Group Metabolism: 5, 7
- Glyoxylate Metabolism: 5, 4
- Murein Recycling: 5, 5
- Glutamate metabolism: 4, 6
- Purine metabolism: 3, 2
- Amino Acid Metabolism: 2, 2
- Carbohydrates and related molecules: 2, 3
- Alternate Carbon: 2, 1
- Inorganic polyphosphates metabolism: 1, 3
- Vitamins & Cofactor Biosynthesis: 1, 1
- Nicotinate and nicotinamide metabolism: 1, 2
- Cell Wall/Membrane/Envelope Metabolism: 1, 1
- Folate biosynthesis: 1, 1
- Nucleotides and nucleic acids: 1, 0
- Carbohydrate Metabolism: 1, 1
- Pyrimidine metabolism: 1, 2
- Glycine, serine and threonine metabolism: 1, 1
- Alternate Carbon and Nitrogen source, Amines and Polyamines Metabolism: 1, 1
- Galactose metabolism: 1, 1
- Amino acids and related molecules: 1, 1
- ROS Detoxification: 1, 2
- Other Amino Acid Metabolism: 1, 1
- Biomass and maintenance functions: 1, 0
- Glutathione metabolism: 1, 1
- Vitamin B6 metabolism: 1, 1
- Benzoate degradation: 1, 1

Biomass reaction Biomass reaction: 0.000223 (6R)-10-formyltetrahydrofolate(2-) [cytosol] + 2.6e-05 di-mu-sulfido-diiron(2+) [cytosol] + 0.000223 3-(all-trans-octaprenyl)benzene-1,2-diol [cytosol] + 0.00026 tetra-mu3-sulfido-tetrairon(2+) [cytosol] + 0.513689 L-alanine [cytosol] + 0.000223 (S)-S-adenosyl-L-methionine [cytosol] + 0.295792 L-argininium(1+) [cytosol] + 0.241055 L-asparagine [cytosol] + 0.241055 L-aspartate(1-) [cytosol] + 75.5522 ATP(4-) [cytosol] + 2e-06 biotinate [cytosol] + 0.005205 calcium(2+) [cytosol] + 0.005205 chloride [cytosol] + 0.000576 coenzyme A(4-) [cytosol] + 2.5e-05 cobalt(2+) [cytosol] + 0.133508 CTP(4-) [cytosol] + 0.000709 copper(2+) [cytosol] + 0.09158 L-cysteine zwitterion [cytosol] + 0.026166 dATP(4-) [cytosol] + 0.027017 dCTP(4-) [cytosol] + 0.027017 dGTP(4-) [cytosol] + 0.026166 dTTP(4-) [cytosol] + 0.000223 Flavin adenine dinucleotide oxidized [cytosol] + 0.006715 iron(2+) [cytosol] + 0.007808 iron(3+) [cytosol] + 0.26316 L-glutamine [cytosol] + 0.26316 L-glutamate(1-) [cytosol] + 0.612638 glycine [cytosol] + 0.215096 GTP(4-) [cytosol] + 70.0288 water [cytosol] + 0.094738 L-histidine zwitterion [cytosol] + 0.290529 L-isoleucine zwitterion [cytosol] + 0.195193 potassium(1+) [cytosol] + 0.019456 (KDO)2-lipid IVA(6-) [extracellular space] + 0.450531 L-leucine zwitterion [cytosol] + 0.343161 L-lysinium(1+) [cytosol] + 0.153686 L-methionine [cytosol] + 0.008675 magnesium(2+) [cytosol] + 0.000223 (6R)-5,10-methylenetetrahydrofolate(2-) [cytosol] + 0.000691 manganese(2+) [cytosol] + 7e-06 molybdate [cytosol] + 0.013894 Two disacharide linked murein units, pentapeptide crosslinked tetrapeptide (A2pm->D-ala) (middle of chain) [periplasm] + 0.001831 NAD(1-) [cytosol] + 0.000447 NADP(3-) [cytosol] + 0.013013 ammonium [cytosol] + 0.000323 nickel(2+) [cytosol] + 0.063814 1,2-dihexadecanoyl-sn-glycero-3-phosphoethanolamine zwitterion [periplasm] + 0.075214 Phosphatidylethanolamine (dihexadec-9enoyl, n-C16:1) [periplasm] + 0.185265 L-phenylalanine zwitterion [cytosol] + 0.000223 ferroheme b(2-) [cytosol] + 0.221055 L-proline [cytosol] + 0.000223 pyridoxal 5'-phosphate(2-) [cytosol] + 0.000223 riboflavin [cytosol] + 0.215792 L-serine [cytosol] + 0.000223 siroheme(8-) [cytosol] + 0.004338 sulfate [cytosol] + 9.8e-05 succinyl-CoA(5-) [cytosol] + 0.000223 (6S)-5,6,7,8-tetrahydrofolate(2-) [cytosol] + 0.000223 thiamine(1+) diphosphate(3-) [cytosol] + 0.253687 L-threonine zwitterion [cytosol] + 0.056843 L-tryptophan zwitterion [cytosol] + 0.137896 L-tyrosine [cytosol] + 5.5e-05 ditrans,polycis-undecaprenyl diphosphate(3-) [cytosol] + 0.144104 UTP(4-) [cytosol] + 0.423162 L-valine zwitterion [cytosol] + 0.000341 zinc(2+) [cytosol] => 75.3772 ADP(3-) [cytosol] + 75.3772 hydron [cytosol] + 75.3732 hydrogenphosphate [cytosol] + 0.773903 diphosphate(3-) [cytosol]

Biomass reaction Biomass reaction: 0.000223 (6R)-10-formyltetrahydrofolate(2-) [cytosol] + 0.000223 2-demethylmenaquinol-8 [cytosol] + 2.5e-05 di-mu-sulfido-diiron(2+) [cytosol] + 0.000248 tetra-mu3-sulfido-tetrairon(2+) [cytosol] + 0.000223 5-Methyltetrahydrofolate [cytosol] + 0.000279 acetyl-CoA(4-) [cytosol] + 0.000223 cobamamide [cytosol] + 0.499149 L-alanine [cytosol] + 0.000223 (S)-S-adenosyl-L-methionine [cytosol] + 0.28742 L-argininium(1+) [cytosol] + 0.234232 L-asparagine [cytosol] + 0.234232 L-aspartate(1-) [cytosol] + 75.5522 ATP(4-) [cytosol] + 2e-06 biotinate [cytosol] + 0.004952 calcium(2+) [cytosol] + 0.000223 chorismate(2-) [cytosol] + 0.004952 chloride [cytosol] + 0.002944 Cardiolipin (tetrahexadecanoyl, n-C16:0) [periplasm] + 0.00229 Cardiolipin (tetrahexadec-9-enoyl, n-C16:1) [periplasm] + 0.00118 Cardiolipin (tetraoctadec-11-enoyl, n-C18:1) [periplasm] + 0.000168 coenzyme A(4-) [cytosol] + 2.4e-05 cobalt(2+) [cytosol] + 0.008151 Core oligosaccharide lipid A [extracellular space] + 0.129799 CTP(4-) [cytosol] + 0.000674 copper(2+) [cytosol] + 0.088988 L-cysteine zwitterion [cytosol] + 0.024805 dATP(4-) [cytosol] + 0.025612 dCTP(4-) [cytosol] + 0.025612 dGTP(4-) [cytosol] + 0.024805 dTTP(4-) [cytosol] + 0.000223 enterobactin [cytosol] + 0.000223 Flavin adenine dinucleotide oxidized [cytosol] + 0.006388 iron(2+) [cytosol] + 0.007428 iron(3+) [cytosol] + 0.255712 L-glutamine [cytosol] + 0.255712 L-glutamate(1-) [cytosol] + 0.595297 glycine [cytosol] + 0.154187 Glycogen [cytosol] + 0.000223 glutathionate(1-) [cytosol] + 0.209121 GTP(4-) [cytosol] + 70.0288 water [cytosol] + 0.000223 ferroheme o(2-) [cytosol] + 0.092056 L-histidine zwitterion [cytosol] + 0.282306 L-isoleucine zwitterion [cytosol] + 0.18569 potassium(1+) [cytosol] + 0.437778 L-leucine zwitterion [cytosol] + 3e-06 Lipoate (protein bound) [cytosol] + 0.333448 L-lysinium(1+) [cytosol] + 3.1e-05 malonyl-CoA(5-) [cytosol] + 0.149336 L-methionine [cytosol] + 0.008253 magnesium(2+) [cytosol] + 0.000223 (6R)-5,10-methylenetetrahydrofolate(2-) [cytosol] + 0.000658 manganese(2+) [cytosol] + 7e-06 molybdate [cytosol] + 7e-06 Molybdopterin cytosine dinucleotide [cytosol] + 7e-06 Molybdopterin guanine dinucleotide [cytosol] + 0.000223 menaquinol-8 [cytosol] + 0.001345 Two linked disacharide tripeptide murein units (uncrosslinked, middle of chain) [periplasm] + 0.000605 Two disacharide linked murein units, tripeptide crosslinked tetrapeptide (A2pm->D-ala) (middle of chain) [periplasm] + 0.005381 Two linked disacharide tetrapeptide murein units (uncrosslinked, middle of chain) [periplasm] + 0.005448 Two disacharide linked murein units, tetrapeptide corsslinked tetrapeptide (A2pm->D-ala) (middle of chain) [periplasm] + 0.000673 Three disacharide linked murein units (tetrapeptide crosslinked tetrapeptide (A2pm->D-ala) & tetrapeptide corsslinked tetrapeptide (A2pm->D-ala)) (middle of chain) [periplasm] + 0.001787 NAD(1-) [cytosol] + 4.5e-05 NADH(2-) [cytosol] + 0.000112 NADP(3-) [cytosol] + 0.000335 NADPH(4-) [cytosol] + 0.012379 ammonium [cytosol] + 0.000307 nickel(2+) [cytosol] + 0.044164 1,2-dihexadecanoyl-sn-glycero-3-phosphoethanolamine zwitterion [periplasm] + 0.03435 Phosphatidylethanolamine (dihexadec-9enoyl, n-C16:1) [periplasm] + 0.017704 Phosphatidylethanolamine (dioctadec-11-enoyl, n-C18:1) [periplasm] + 0.010599 Phosphatidylglycerol (dihexadecanoyl, n-C16:0) [periplasm] + 0.008244 Phosphatidylglycerol (dihexadec-9-enoyl, n-C16:1) [periplasm] + 0.004249 Phosphatidylglycerol (dioctadec-11-enoyl, n-C18:1) [periplasm] + 0.180021 L-phenylalanine zwitterion [cytosol] + 0.000223 ferroheme b(2-) [cytosol] + 0.214798 L-proline [cytosol] + 0.03327 1,4-butanediammonium [cytosol] + 0.000223 pyridoxal 5'-phosphate(2-) [cytosol] + 0.000223 ubiquinol-8 [cytosol] + 0.000223 riboflavin [cytosol] + 0.209684 L-serine [cytosol] + 0.000223 siroheme(8-) [cytosol] + 0.004126 sulfate [cytosol] + 0.006744 spermidine(3+) [cytosol] + 9.8e-05 succinyl-CoA(5-) [cytosol] + 0.000223 (6S)-5,6,7,8-tetrahydrofolate(2-) [cytosol] + 0.000223 thiamine(1+) diphosphate(3-) [cytosol] + 0.246506 L-threonine zwitterion [cytosol] + 0.055234 L-tryptophan zwitterion [cytosol] + 0.133993 L-tyrosine [cytosol] + 5.5e-05 ditrans,polycis-undecaprenyl diphosphate(3-) [cytosol] + 0.140101 UTP(4-) [cytosol] + 0.411184 L-valine zwitterion [cytosol] + 0.000324 zinc(2+) [cytosol] => 75.3772 ADP(3-) [cytosol] + 75.3772 hydron [cytosol] + 75.3732 hydrogenphosphate [cytosol] + 0.749831 diphosphate(3-) [cytosol]